1_base (AuReMe/MeneVal): peptidoglycan biosynthesis II (staphylococci)
Organism: an organism or community that the file does not name
5 reactions and 11 genes.

1. RXN-11291
   2 ditrans,octacis-undecaprenyldiphospho-N-acetyl-(N-acetylglucosaminyl)muramoyl-L-alanyl-γ-D-isoglutaminyl-L-lysyl-(glycyl)5-D-alanyl-D-alanine → a peptidoglycan dimer (S. aureus) + H+ + di-trans,octa-cis-undecaprenyl diphosphate  (cytosol)
   Genes: (c0183) or (c3968) or (c0102) or (c4166)

2. Penicillin-binding protein 6B precursor
   2 a peptidoglycan dimer (S. aureus) → a peptidoglycan with D,D cross-link (S. aureus) + D-alanine  (cytosol)
   Genes: (c0924) or (c0722) or (c3939) or (c2538) or (c2452)

3. Phospho-N-acetylmuramoyl-pentapeptide- transferase
   UDP-N-acetyl-α-D-muramoyl-L-alanyl-γ-D-glutamyl-L-lysyl-D-alanyl-D-alanine + di-trans,octa-cis-undecaprenyl phosphate ⇌ undecaprenyl-diphospho-N-acetylmuramoyl-L-alanyl-γ-D-glutamyl-L-lysyl- D-alanyl-D-alanine + UMP  (cytosol)
   Genes: c0105

4. UDP-N-acetylglucosamine--N-acetylmuramyl- (Pentapeptide) pyrophosphoryl-undecaprenol N-acetylglucosamine transferase
   undecaprenyl-diphospho-N-acetylmuramoyl-L-alanyl-γ-D-glutamyl-L-lysyl- D-alanyl-D-alanine + UDP-N-acetyl-α-D-glucosamine → H+ + ditrans,octacis-undecaprenyldiphospho-N-acetyl-(N-acetyl-β-D-glucosaminyl)muramoyl-L-alanyl-γ-D-glutamyl-L-lysyl-D-alanyl-D-alanine + UDP  (cytosol)
   Genes: c0108

5. RXN-15521
   a peptidoglycan with (L-alanyl-γ-D-glutamyl-L-lysyl-D-alanyl-D-alanine) pentapeptide + ditrans,octacis-undecaprenyldiphospho-N-acetyl-(N-acetyl-β-D-glucosaminyl)muramoyl-L-alanyl-γ-D-glutamyl-L-lysyl-D-alanyl-D-alanine → di-trans,octa-cis-undecaprenyl diphosphate + a peptidoglycan with (L-alanyl-γ-D-glutamyl-L-lysyl-D-alanyl-D-alanine) pentapeptide  (cytosol)
   Genes: (c0183) or (c3968) or (c0102) or (c4166)